One subsystem of reduced_model_S2 (LewisLabUCSD/iCHO3K), a genome-scale metabolic model of an organism or community that the file does not name: 942 reactions and 207 genes (part 5 of 6).

642. Y+LAT2 Utilized transport
   l-serine [cytosol] + sodium [extracellular space] + l-homoserine [extracellular space] → l-homoserine [cytosol] + sodium [cytosol] + l-serine [extracellular space]
   Genes: Slc7a6 and Slc3a2

643. Y+LAT2 Utilized transport
   l-homoserine [cytosol] + sodium [extracellular space] + l-methionine [extracellular space] → l-methionine [cytosol] + sodium [cytosol] + l-homoserine [extracellular space]
   Genes: Slc7a6 and Slc3a2

644. Y+LAT2 Utilized transport
   l-methionine [cytosol] + sodium [extracellular space] + l-homoserine [extracellular space] → l-homoserine [cytosol] + sodium [cytosol] + l-methionine [extracellular space]
   Genes: Slc7a6 and Slc3a2

645. Y+LAT2 Utilized transport
   l-homoserine [cytosol] + sodium [extracellular space] + l-tryptophan [extracellular space] → l-tryptophan [cytosol] + sodium [cytosol] + l-homoserine [extracellular space]
   Genes: Slc7a6 and Slc3a2

646. Y+LAT2 Utilized transport
   l-tryptophan [cytosol] + sodium [extracellular space] + l-homoserine [extracellular space] → l-homoserine [cytosol] + sodium [cytosol] + l-tryptophan [extracellular space]
   Genes: Slc7a6 and Slc3a2

647. Y+LAT2 Utilized transport
   l-homoserine [cytosol] + sodium [extracellular space] + l-phenylalanine [extracellular space] → l-phenylalanine [cytosol] + sodium [cytosol] + l-homoserine [extracellular space]
   Genes: Slc7a6 and Slc3a2

648. Y+LAT2 Utilized transport
   l-phenylalanine [cytosol] + sodium [extracellular space] + l-homoserine [extracellular space] → l-homoserine [cytosol] + sodium [cytosol] + l-phenylalanine [extracellular space]
   Genes: Slc7a6 and Slc3a2

649. Y+LAT2 Utilized transport
   l-homoserine [cytosol] + sodium [extracellular space] + l-tyrosine [extracellular space] → l-tyrosine [cytosol] + sodium [cytosol] + l-homoserine [extracellular space]
   Genes: Slc7a6 and Slc3a2

650. Y+LAT2 Utilized transport
   l-tyrosine [cytosol] + sodium [extracellular space] + l-homoserine [extracellular space] → l-homoserine [cytosol] + sodium [cytosol] + l-tyrosine [extracellular space]
   Genes: Slc7a6 and Slc3a2

651. Y+LAT2 Utilized transport
   l-homoserine [cytosol] + l-leucine [extracellular space] + sodium [extracellular space] → l-leucine [cytosol] + sodium [cytosol] + l-homoserine [extracellular space]
   Genes: Slc7a6 and Slc3a2

652. Y+LAT2 Utilized transport
   l-leucine [cytosol] + sodium [extracellular space] + l-homoserine [extracellular space] → l-homoserine [cytosol] + l-leucine [extracellular space] + sodium [cytosol]
   Genes: Slc7a6 and Slc3a2

653. Y+LAT2 Utilized transport
   l-homoserine [cytosol] + sodium [extracellular space] + l-proline [extracellular space] → l-proline [cytosol] + sodium [cytosol] + l-homoserine [extracellular space]
   Genes: Slc7a6 and Slc3a2

654. Y+LAT2 Utilized transport
   l-proline [cytosol] + sodium [extracellular space] + l-homoserine [extracellular space] → l-homoserine [cytosol] + sodium [cytosol] + l-proline [extracellular space]
   Genes: Slc7a6 and Slc3a2

655. Y+LAT2 Utilized transport
   l-homoserine [cytosol] + sodium [extracellular space] + l-valine [extracellular space] → l-valine [cytosol] + sodium [cytosol] + l-homoserine [extracellular space]
   Genes: Slc7a6 and Slc3a2

656. Y+LAT2 Utilized transport
   l-valine [cytosol] + sodium [extracellular space] + l-homoserine [extracellular space] → l-homoserine [cytosol] + sodium [cytosol] + l-valine [extracellular space]
   Genes: Slc7a6 and Slc3a2

657. Y+LAT2 Utilized transport
   l-homoserine [cytosol] + sodium [extracellular space] + l-threonine [extracellular space] → l-threonine [cytosol] + sodium [cytosol] + l-homoserine [extracellular space]
   Genes: Slc7a6 and Slc3a2

658. Y+LAT2 Utilized transport
   l-threonine [cytosol] + sodium [extracellular space] + l-homoserine [extracellular space] → l-homoserine [cytosol] + sodium [cytosol] + l-threonine [extracellular space]
   Genes: Slc7a6 and Slc3a2

659. Y+LAT2 Utilized transport
   l-homoserine [cytosol] + sodium [extracellular space] + l-isoleucine [extracellular space] → l-isoleucine [cytosol] + sodium [cytosol] + l-homoserine [extracellular space]
   Genes: Slc7a6 and Slc3a2

660. Y+LAT2 Utilized transport
   l-isoleucine [cytosol] + sodium [extracellular space] + l-homoserine [extracellular space] → l-homoserine [cytosol] + sodium [cytosol] + l-isoleucine [extracellular space]
   Genes: Slc7a6 and Slc3a2

661. Amino Acid-Polyamine-Organocation (APC) TCDB:2.A.3.8.15
   l-homoserine [cytosol] + l-lysinium(1+) [extracellular space] → l-lysinium(1+) [cytosol] + l-homoserine [extracellular space]
   Genes: (Slc7a6 or Slc7a9) and Slc3a2

662. Y+LAT2 Utilized transport
   l-lysinium(1+) [cytosol] + sodium [extracellular space] + l-homoserine [extracellular space] → l-homoserine [cytosol] + sodium [cytosol] + l-lysinium(1+) [extracellular space]
   Genes: Slc7a6 and Slc3a2

663. Amino Acid-Polyamine-Organocation (APC) TCDB:2.A.3.8.15
   l-homoserine [cytosol] + l-argininium(1+) [extracellular space] → l-argininium(1+) [cytosol] + l-homoserine [extracellular space]
   Genes: (Slc7a6 or Slc7a9) and Slc3a2

664. Y+LAT2 Utilized transport
   ornithine [cytosol] + sodium [extracellular space] + l-homoserine [extracellular space] → ornithine [extracellular space] + l-homoserine [cytosol] + sodium [cytosol]
   Genes: Slc7a6 and Slc3a2

665. Amino Acid-Polyamine-Organocation (APC) TCDB:2.A.3.8.15
   ornithine [extracellular space] + l-homoserine [cytosol] → ornithine [cytosol] + l-homoserine [extracellular space]
   Genes: (Slc7a6 or Slc7a9) and Slc3a2

666. Y+LAT2 Utilized transport
   l-histidine [cytosol] + sodium [extracellular space] + l-homoserine [extracellular space] → l-homoserine [cytosol] + sodium [cytosol] + l-histidine [extracellular space]
   Genes: Slc7a6 and Slc3a2

667. Amino Acid-Polyamine-Organocation (APC) TCDB:2.A.3.8.15
   l-methionine [cytosol] + l-histidine [extracellular space] → l-histidine [cytosol] + l-methionine [extracellular space]
   Genes: (Slc7a6 or Slc7a9) and Slc3a2

668. Y+LAT2 Utilized transport
   l-histidine [cytosol] + sodium [extracellular space] + l-alanine [extracellular space] → l-alanine [cytosol] + sodium [cytosol] + l-histidine [extracellular space]
   Genes: Slc7a6 and Slc3a2

669. Amino Acid-Polyamine-Organocation (APC) TCDB:2.A.3.8.15
   l-tryptophan [cytosol] + l-histidine [extracellular space] → l-histidine [cytosol] + l-tryptophan [extracellular space]
   Genes: (Slc7a6 or Slc7a9) and Slc3a2

670. Y+LAT2 Utilized transport
   l-histidine [cytosol] + sodium [extracellular space] + l-serine [extracellular space] → l-serine [cytosol] + sodium [cytosol] + l-histidine [extracellular space]
   Genes: Slc7a6 and Slc3a2

671. Amino Acid-Polyamine-Organocation (APC) TCDB:2.A.3.8.15
   l-tyrosine [cytosol] + l-histidine [extracellular space] → l-histidine [cytosol] + l-tyrosine [extracellular space]
   Genes: (Slc7a6 or Slc7a9) and Slc3a2

672. Y+LAT2 Utilized transport
   l-histidine [cytosol] + sodium [extracellular space] + l-methionine [extracellular space] → l-methionine [cytosol] + sodium [cytosol] + l-histidine [extracellular space]
   Genes: Slc7a6 and Slc3a2

673. Amino Acid-Polyamine-Organocation (APC) TCDB:2.A.3.8.15
   l-leucine [cytosol] + l-histidine [extracellular space] → l-histidine [cytosol] + l-leucine [extracellular space]
   Genes: (Slc7a6 or Slc7a9) and Slc3a2

674. Y+LAT2 Utilized transport
   l-histidine [cytosol] + sodium [extracellular space] + l-tryptophan [extracellular space] → l-tryptophan [cytosol] + sodium [cytosol] + l-histidine [extracellular space]
   Genes: Slc7a6 and Slc3a2

675. Amino Acid-Polyamine-Organocation (APC) TCDB:2.A.3.8.15
   l-proline [cytosol] + l-histidine [extracellular space] → l-histidine [cytosol] + l-proline [extracellular space]
   Genes: (Slc7a6 or Slc7a9) and Slc3a2

676. Y+LAT2 Utilized transport
   l-histidine [cytosol] + sodium [extracellular space] + l-phenylalanine [extracellular space] → l-phenylalanine [cytosol] + sodium [cytosol] + l-histidine [extracellular space]
   Genes: Slc7a6 and Slc3a2

677. Amino Acid-Polyamine-Organocation (APC) TCDB:2.A.3.8.15
   l-valine [cytosol] + l-histidine [extracellular space] → l-histidine [cytosol] + l-valine [extracellular space]
   Genes: (Slc7a6 or Slc7a9) and Slc3a2

678. Y+LAT2 Utilized transport
   l-histidine [cytosol] + sodium [extracellular space] + l-tyrosine [extracellular space] → l-tyrosine [cytosol] + sodium [cytosol] + l-histidine [extracellular space]
   Genes: Slc7a6 and Slc3a2

679. Amino Acid-Polyamine-Organocation (APC) TCDB:2.A.3.8.15
   l-threonine [cytosol] + l-histidine [extracellular space] → l-histidine [cytosol] + l-threonine [extracellular space]
   Genes: (Slc7a6 or Slc7a9) and Slc3a2

680. Y+LAT2 Utilized transport
   l-histidine [cytosol] + l-leucine [extracellular space] + sodium [extracellular space] → l-leucine [cytosol] + sodium [cytosol] + l-histidine [extracellular space]
   Genes: Slc7a6 and Slc3a2

681. Amino Acid-Polyamine-Organocation (APC) TCDB:2.A.3.8.15
   l-homoserine [cytosol] + l-histidine [extracellular space] → l-histidine [cytosol] + l-homoserine [extracellular space]
   Genes: (Slc7a6 or Slc7a9) and Slc3a2

682. Y+LAT2 Utilized transport
   l-histidine [cytosol] + sodium [extracellular space] + l-proline [extracellular space] → l-proline [cytosol] + sodium [cytosol] + l-histidine [extracellular space]
   Genes: Slc7a6 and Slc3a2

683. Amino Acid-Polyamine-Organocation (APC) TCDB:2.A.3.8.15
   l-isoleucine [cytosol] + l-histidine [extracellular space] → l-histidine [cytosol] + l-isoleucine [extracellular space]
   Genes: (Slc7a6 or Slc7a9) and Slc3a2

684. Y+LAT2 Utilized transport
   l-histidine [cytosol] + sodium [extracellular space] + l-valine [extracellular space] → l-valine [cytosol] + sodium [cytosol] + l-histidine [extracellular space]
   Genes: Slc7a6 and Slc3a2

685. transport of L-Valine by LAT1 in association with 4F2hc, across the apical surface of the memebranes and Amino Acid-Polyamine-Organocation (APC) TCDB:2.A.3.8.1
   l-leucine [cytosol] + l-valine [extracellular space] ⇌ l-valine [cytosol] + l-leucine [extracellular space]
   Genes: Slc7a5 and Slc3a2

686. transport of L-Isoleucine by LAT1 in association with 4F2hc, across the apical surface of the memebranes and Amino Acid-Polyamine-Organocation (APC) TCDB:2.A.3.8.1
   l-leucine [cytosol] + l-isoleucine [extracellular space] ⇌ l-isoleucine [cytosol] + l-leucine [extracellular space]
   Genes: Slc7a5 and Slc3a2

687. L-isoleucine transport via diffusion (extracellular to cytosol)
   l-isoleucine [extracellular space] ⇌ l-isoleucine [cytosol]
   Genes: Slc43a1 or Slc43a2

688. Amino Acid-Polyamine-Organocation (APC) TCDB:2.A.3.8.1
   l-isoleucine [cytosol] + l-serine [extracellular space] ⇌ l-serine [cytosol] + l-isoleucine [extracellular space]
   Genes: Slc7a5

689. Amino Acid-Polyamine-Organocation (APC) TCDB:2.A.3.8.1
   l-isoleucine [cytosol] + l-methionine [extracellular space] ⇌ l-methionine [cytosol] + l-isoleucine [extracellular space]
   Genes: Slc7a5

690. Amino Acid-Polyamine-Organocation (APC) TCDB:2.A.3.8.1
   l-isoleucine [cytosol] + l-tryptophan [extracellular space] ⇌ l-tryptophan [cytosol] + l-isoleucine [extracellular space]
   Genes: Slc7a5

691. Amino Acid-Polyamine-Organocation (Apc) Tcdb:2.A.3.8.1
   l-isoleucine [cytosol] + l-phenylalanine [extracellular space] ⇌ l-phenylalanine [cytosol] + l-isoleucine [extracellular space]
   Genes: Slc7a5

692. Amino Acid-Polyamine-Organocation (APC) TCDB:2.A.3.8.1
   l-isoleucine [cytosol] + l-tyrosine [extracellular space] ⇌ l-tyrosine [cytosol] + l-isoleucine [extracellular space]
   Genes: Slc7a5

693. Amino Acid-Polyamine-Organocation (Apc) Tcdb:2.A.3.8.1
   l-isoleucine [cytosol] + l-leucine [extracellular space] ⇌ l-leucine [cytosol] + l-isoleucine [extracellular space]
   Genes: Slc7a5

694. Amino Acid-Polyamine-Organocation (APC) TCDB:2.A.3.8.1
   l-isoleucine [cytosol] + l-proline [extracellular space] ⇌ l-proline [cytosol] + l-isoleucine [extracellular space]
   Genes: Slc7a5 and Slc3a2

695. Amino Acid-Polyamine-Organocation (APC) TCDB:2.A.3.8.1
   l-isoleucine [cytosol] + l-valine [extracellular space] ⇌ l-valine [cytosol] + l-isoleucine [extracellular space]
   Genes: Slc7a5 and Slc3a2

696. Amino Acid-Polyamine-Organocation (APC) TCDB:2.A.3.8.1
   l-isoleucine [cytosol] + l-threonine [extracellular space] ⇌ l-threonine [cytosol] + l-isoleucine [extracellular space]
   Genes: Slc7a5 and Slc3a2

697. Y+LAT2 Utilized transport
   l-serine [cytosol] + sodium [extracellular space] + l-isoleucine [extracellular space] → l-isoleucine [cytosol] + sodium [cytosol] + l-serine [extracellular space]
   Genes: Slc7a6 and Slc3a2

698. Y+LAT2 Utilized transport
   l-isoleucine [cytosol] + sodium [extracellular space] + l-serine [extracellular space] → l-serine [cytosol] + sodium [cytosol] + l-isoleucine [extracellular space]
   Genes: Slc7a6 and Slc3a2

699. Y+LAT2 Utilized transport
   l-methionine [cytosol] + sodium [extracellular space] + l-isoleucine [extracellular space] → l-isoleucine [cytosol] + sodium [cytosol] + l-methionine [extracellular space]
   Genes: Slc7a6 and Slc3a2

700. Y+LAT2 Utilized transport
   l-isoleucine [cytosol] + sodium [extracellular space] + l-methionine [extracellular space] → l-methionine [cytosol] + sodium [cytosol] + l-isoleucine [extracellular space]
   Genes: Slc7a6 and Slc3a2

701. Y+LAT2 Utilized transport
   l-tryptophan [cytosol] + sodium [extracellular space] + l-isoleucine [extracellular space] → l-isoleucine [cytosol] + sodium [cytosol] + l-tryptophan [extracellular space]
   Genes: Slc7a6 and Slc3a2

702. Y+LAT2 Utilized transport
   l-isoleucine [cytosol] + sodium [extracellular space] + l-tryptophan [extracellular space] → l-tryptophan [cytosol] + sodium [cytosol] + l-isoleucine [extracellular space]
   Genes: Slc7a6 and Slc3a2

703. Y+LAT2 Utilized transport
   l-phenylalanine [cytosol] + sodium [extracellular space] + l-isoleucine [extracellular space] → l-isoleucine [cytosol] + sodium [cytosol] + l-phenylalanine [extracellular space]
   Genes: Slc7a6 and Slc3a2

704. Y+LAT2 Utilized transport
   l-isoleucine [cytosol] + sodium [extracellular space] + l-phenylalanine [extracellular space] → l-phenylalanine [cytosol] + sodium [cytosol] + l-isoleucine [extracellular space]
   Genes: Slc7a6 and Slc3a2

705. Y+LAT2 Utilized transport
   l-tyrosine [cytosol] + sodium [extracellular space] + l-isoleucine [extracellular space] → l-isoleucine [cytosol] + sodium [cytosol] + l-tyrosine [extracellular space]
   Genes: Slc7a6 and Slc3a2

706. Y+LAT2 Utilized transport
   l-isoleucine [cytosol] + sodium [extracellular space] + l-tyrosine [extracellular space] → l-tyrosine [cytosol] + sodium [cytosol] + l-isoleucine [extracellular space]
   Genes: Slc7a6 and Slc3a2

707. Y+LAT2 Utilized transport
   l-leucine [cytosol] + sodium [extracellular space] + l-isoleucine [extracellular space] → l-isoleucine [cytosol] + l-leucine [extracellular space] + sodium [cytosol]
   Genes: Slc7a6 and Slc3a2

708. Y+LAT2 Utilized transport
   l-isoleucine [cytosol] + l-leucine [extracellular space] + sodium [extracellular space] → l-leucine [cytosol] + sodium [cytosol] + l-isoleucine [extracellular space]
   Genes: Slc7a6 and Slc3a2

709. Y+LAT2 Utilized transport
   l-proline [cytosol] + sodium [extracellular space] + l-isoleucine [extracellular space] → l-isoleucine [cytosol] + sodium [cytosol] + l-proline [extracellular space]
   Genes: Slc7a6 and Slc3a2

710. Y+LAT2 Utilized transport
   l-isoleucine [cytosol] + sodium [extracellular space] + l-proline [extracellular space] → l-proline [cytosol] + sodium [cytosol] + l-isoleucine [extracellular space]
   Genes: Slc7a6 and Slc3a2

711. Y+LAT2 Utilized transport
   l-valine [cytosol] + sodium [extracellular space] + l-isoleucine [extracellular space] → l-isoleucine [cytosol] + sodium [cytosol] + l-valine [extracellular space]
   Genes: Slc7a6 and Slc3a2

712. Y+LAT2 Utilized transport
   l-isoleucine [cytosol] + sodium [extracellular space] + l-valine [extracellular space] → l-valine [cytosol] + sodium [cytosol] + l-isoleucine [extracellular space]
   Genes: Slc7a6 and Slc3a2

713. Y+LAT2 Utilized transport
   l-threonine [cytosol] + sodium [extracellular space] + l-isoleucine [extracellular space] → l-isoleucine [cytosol] + sodium [cytosol] + l-threonine [extracellular space]
   Genes: Slc7a6 and Slc3a2

714. Y+LAT2 Utilized transport
   l-isoleucine [cytosol] + sodium [extracellular space] + l-threonine [extracellular space] → l-threonine [cytosol] + sodium [cytosol] + l-isoleucine [extracellular space]
   Genes: Slc7a6 and Slc3a2

715. Y+LAT2 Utilized transport
   l-lysinium(1+) [cytosol] + sodium [extracellular space] + l-isoleucine [extracellular space] → l-isoleucine [cytosol] + sodium [cytosol] + l-lysinium(1+) [extracellular space]
   Genes: Slc7a6 and Slc3a2

716. Amino Acid-Polyamine-Organocation (APC) TCDB:2.A.3.8.15
   l-isoleucine [cytosol] + l-lysinium(1+) [extracellular space] → l-lysinium(1+) [cytosol] + l-isoleucine [extracellular space]
   Genes: (Slc7a6 or Slc7a9) and Slc3a2

717. Y+LAT2 Utilized transport
   ornithine [cytosol] + sodium [extracellular space] + l-isoleucine [extracellular space] → ornithine [extracellular space] + l-isoleucine [cytosol] + sodium [cytosol]
   Genes: Slc7a6 and Slc3a2

718. Amino Acid-Polyamine-Organocation (APC) TCDB:2.A.3.8.15
   l-isoleucine [cytosol] + l-argininium(1+) [extracellular space] → l-argininium(1+) [cytosol] + l-isoleucine [extracellular space]
   Genes: (Slc7a6 or Slc7a9) and Slc3a2

719. Y+LAT2 Utilized transport
   l-histidine [cytosol] + sodium [extracellular space] + l-isoleucine [extracellular space] → l-isoleucine [cytosol] + sodium [cytosol] + l-histidine [extracellular space]
   Genes: Slc7a6 and Slc3a2

720. Amino Acid-Polyamine-Organocation (APC) TCDB:2.A.3.8.15
   ornithine [extracellular space] + l-isoleucine [cytosol] → ornithine [cytosol] + l-isoleucine [extracellular space]
   Genes: (Slc7a6 or Slc7a9) and Slc3a2

721. Y+LAT2 Utilized transport
   l-citrulline [cytosol] + sodium [extracellular space] + l-isoleucine [extracellular space] → l-isoleucine [cytosol] + sodium [cytosol] + l-citrulline [extracellular space]
   Genes: Slc7a6 and Slc3a2

722. Y+LAT2 Utilized transport
   ornithine [cytosol] + sodium [extracellular space] + l-methionine [extracellular space] → ornithine [extracellular space] + l-methionine [cytosol] + sodium [cytosol]
   Genes: Slc7a6 and Slc3a2

723. Y+LAT2 Utilized transport
   l-methionine [cytosol] + sodium [extracellular space] + l-serine [extracellular space] → l-serine [cytosol] + sodium [cytosol] + l-methionine [extracellular space]
   Genes: Slc7a6 and Slc3a2

724. Y+LAT2 Utilized transport
   l-serine [cytosol] + sodium [extracellular space] + l-methionine [extracellular space] → l-methionine [cytosol] + sodium [cytosol] + l-serine [extracellular space]
   Genes: Slc7a6 and Slc3a2

725. Y+LAT2 Utilized transport
   l-methionine [cytosol] + sodium [extracellular space] + l-tryptophan [extracellular space] → l-tryptophan [cytosol] + sodium [cytosol] + l-methionine [extracellular space]
   Genes: Slc7a6 and Slc3a2

726. Y+LAT2 Utilized transport
   l-tryptophan [cytosol] + sodium [extracellular space] + l-methionine [extracellular space] → l-methionine [cytosol] + sodium [cytosol] + l-tryptophan [extracellular space]
   Genes: Slc7a6 and Slc3a2

727. Y+LAT2 Utilized transport
   l-methionine [cytosol] + sodium [extracellular space] + l-phenylalanine [extracellular space] → l-phenylalanine [cytosol] + sodium [cytosol] + l-methionine [extracellular space]
   Genes: Slc7a6 and Slc3a2

728. Y+LAT2 Utilized transport
   l-phenylalanine [cytosol] + sodium [extracellular space] + l-methionine [extracellular space] → l-methionine [cytosol] + sodium [cytosol] + l-phenylalanine [extracellular space]
   Genes: Slc7a6 and Slc3a2

729. Y+LAT2 Utilized transport
   l-methionine [cytosol] + sodium [extracellular space] + l-tyrosine [extracellular space] → l-tyrosine [cytosol] + sodium [cytosol] + l-methionine [extracellular space]
   Genes: Slc7a6 and Slc3a2

730. Y+LAT2 Utilized transport
   l-tyrosine [cytosol] + sodium [extracellular space] + l-methionine [extracellular space] → l-methionine [cytosol] + sodium [cytosol] + l-tyrosine [extracellular space]
   Genes: Slc7a6 and Slc3a2

731. Y+LAT2 Utilized transport
   l-methionine [cytosol] + l-leucine [extracellular space] + sodium [extracellular space] → l-leucine [cytosol] + sodium [cytosol] + l-methionine [extracellular space]
   Genes: Slc7a6 and Slc3a2

732. L-leucine transport via diffusion (extracellular to cytosol)
   l-leucine [extracellular space] ⇌ l-leucine [cytosol]
   Genes: Slc43a1 or Slc43a2

733. Amino Acid-Polyamine-Organocation (APC) TCDB:2.A.3.8.1
   l-leucine [cytosol] + l-serine [extracellular space] ⇌ l-serine [cytosol] + l-leucine [extracellular space]
   Genes: Slc7a5

734. L-leucine transport in via sodium symport
   l-leucine [extracellular space] + sodium [extracellular space] → l-leucine [cytosol] + sodium [cytosol]
   Genes: Slc38a2

735. Amino Acid-Polyamine-Organocation (APC) TCDB:2.A.3.8.1
   l-leucine [cytosol] + l-tryptophan [extracellular space] ⇌ l-tryptophan [cytosol] + l-leucine [extracellular space]
   Genes: Slc7a5

736. Amino Acid-Polyamine-Organocation (Apc) Tcdb:2.A.3.8.1
   l-leucine [cytosol] + l-phenylalanine [extracellular space] ⇌ l-phenylalanine [cytosol] + l-leucine [extracellular space]
   Genes: Slc7a5

737. Amino Acid-Polyamine-Organocation (APC) TCDB:2.A.3.8.1
   l-leucine [cytosol] + l-tyrosine [extracellular space] ⇌ l-tyrosine [cytosol] + l-leucine [extracellular space]
   Genes: Slc7a5

738. Amino Acid-Polyamine-Organocation (APC) TCDB:2.A.3.8.1
   l-proline [cytosol] + l-leucine [extracellular space] ⇌ l-leucine [cytosol] + l-proline [extracellular space]
   Genes: Slc7a5 and Slc3a2

739. Amino Acid-Polyamine-Organocation (Apc) Tcdb:2.A.3.8.1
   l-valine [cytosol] + l-leucine [extracellular space] ⇌ l-leucine [cytosol] + l-valine [extracellular space]
   Genes: Slc7a5

740. Amino Acid-Polyamine-Organocation (APC) TCDB:2.A.3.8.1
   l-threonine [cytosol] + l-leucine [extracellular space] ⇌ l-leucine [cytosol] + l-threonine [extracellular space]
   Genes: Slc7a5 and Slc3a2

741. Y+LAT2 Utilized transport
   l-leucine [cytosol] + sodium [extracellular space] + l-serine [extracellular space] → l-serine [cytosol] + l-leucine [extracellular space] + sodium [cytosol]
   Genes: Slc7a6 and Slc3a2

742. Y+LAT2 Utilized transport
   l-serine [cytosol] + l-leucine [extracellular space] + sodium [extracellular space] → l-leucine [cytosol] + sodium [cytosol] + l-serine [extracellular space]
   Genes: Slc7a6 and Slc3a2

743. Y+LAT2 Utilized transport
   l-leucine [cytosol] + sodium [extracellular space] + l-methionine [extracellular space] → l-methionine [cytosol] + l-leucine [extracellular space] + sodium [cytosol]
   Genes: Slc7a6 and Slc3a2

744. Y+LAT2 Utilized transport
   l-tryptophan [cytosol] + l-leucine [extracellular space] + sodium [extracellular space] → l-leucine [cytosol] + sodium [cytosol] + l-tryptophan [extracellular space]
   Genes: Slc7a6 and Slc3a2

745. Y+LAT2 Utilized transport
   l-leucine [cytosol] + sodium [extracellular space] + l-tryptophan [extracellular space] → l-tryptophan [cytosol] + l-leucine [extracellular space] + sodium [cytosol]
   Genes: Slc7a6 and Slc3a2

746. Y+LAT2 Utilized transport
   l-phenylalanine [cytosol] + l-leucine [extracellular space] + sodium [extracellular space] → l-leucine [cytosol] + sodium [cytosol] + l-phenylalanine [extracellular space]
   Genes: Slc7a6 and Slc3a2

747. Y+LAT2 Utilized transport
   l-leucine [cytosol] + sodium [extracellular space] + l-phenylalanine [extracellular space] → l-phenylalanine [cytosol] + l-leucine [extracellular space] + sodium [cytosol]
   Genes: Slc7a6 and Slc3a2

748. Y+LAT2 Utilized transport
   l-tyrosine [cytosol] + l-leucine [extracellular space] + sodium [extracellular space] → l-leucine [cytosol] + sodium [cytosol] + l-tyrosine [extracellular space]
   Genes: Slc7a6 and Slc3a2

749. Y+LAT2 Utilized transport
   l-leucine [cytosol] + sodium [extracellular space] + l-tyrosine [extracellular space] → l-tyrosine [cytosol] + l-leucine [extracellular space] + sodium [cytosol]
   Genes: Slc7a6 and Slc3a2

750. Y+LAT2 Utilized transport
   l-proline [cytosol] + l-leucine [extracellular space] + sodium [extracellular space] → l-leucine [cytosol] + sodium [cytosol] + l-proline [extracellular space]
   Genes: Slc7a6 and Slc3a2

751. Y+LAT2 Utilized transport
   l-leucine [cytosol] + sodium [extracellular space] + l-proline [extracellular space] → l-proline [cytosol] + l-leucine [extracellular space] + sodium [cytosol]
   Genes: Slc7a6 and Slc3a2

752. Y+LAT2 Utilized transport
   l-valine [cytosol] + l-leucine [extracellular space] + sodium [extracellular space] → l-leucine [cytosol] + sodium [cytosol] + l-valine [extracellular space]
   Genes: Slc7a6 and Slc3a2

753. Y+LAT2 Utilized transport
   l-leucine [cytosol] + sodium [extracellular space] + l-valine [extracellular space] → l-valine [cytosol] + l-leucine [extracellular space] + sodium [cytosol]
   Genes: Slc7a6 and Slc3a2

754. Y+LAT2 Utilized transport
   l-threonine [cytosol] + l-leucine [extracellular space] + sodium [extracellular space] → l-leucine [cytosol] + sodium [cytosol] + l-threonine [extracellular space]
   Genes: Slc7a6 and Slc3a2

755. Y+LAT2 Utilized transport
   l-leucine [cytosol] + sodium [extracellular space] + l-threonine [extracellular space] → l-threonine [cytosol] + l-leucine [extracellular space] + sodium [cytosol]
   Genes: Slc7a6 and Slc3a2

756. L-serine/L-threonine Na-dependent exchange (Ser-L in)
   l-threonine [cytosol] + sodium [extracellular space] + l-serine [extracellular space] → l-serine [cytosol] + sodium [cytosol] + l-threonine [extracellular space]
   Genes: Slc1a5

757. L-serine/L-threonine Na-dependent exchange (Thr-L in)
   l-serine [cytosol] + sodium [extracellular space] + l-threonine [extracellular space] → l-threonine [cytosol] + sodium [cytosol] + l-serine [extracellular space]
   Genes: Slc1a5

758. L-serine via sodium symport
   sodium [extracellular space] + l-serine [extracellular space] → l-serine [cytosol] + sodium [cytosol]
   Genes: Slc38a1 or Slc38a2 or Slc38a4

759. Amino Acid-Polyamine-Organocation (APC) TCDB:2.A.3.8.1
   l-tryptophan [cytosol] + l-serine [extracellular space] ⇌ l-serine [cytosol] + l-tryptophan [extracellular space]
   Genes: Slc7a5

760. Amino Acid-Polyamine-Organocation (APC) TCDB:2.A.3.8.1
   l-tyrosine [cytosol] + l-serine [extracellular space] ⇌ l-serine [cytosol] + l-tyrosine [extracellular space]
   Genes: Slc7a5

761. Amino Acid-Polyamine-Organocation (APC) TCDB:2.A.3.8.1
   l-proline [cytosol] + l-serine [extracellular space] ⇌ l-serine [cytosol] + l-proline [extracellular space]
   Genes: Slc7a5

762. Na+/Proline-L symporter
   sodium [extracellular space] + l-proline [extracellular space] → l-proline [cytosol] + sodium [cytosol]
   Genes: Slc38a1 or Slc38a2 or Slc38a4

763. Amino Acid-Polyamine-Organocation (APC) TCDB:2.A.3.8.1
   l-proline [cytosol] + l-tryptophan [extracellular space] ⇌ l-tryptophan [cytosol] + l-proline [extracellular space]
   Genes: Slc7a5

764. Amino Acid-Polyamine-Organocation (APC) TCDB:2.A.3.8.1
   l-proline [cytosol] + l-phenylalanine [extracellular space] ⇌ l-phenylalanine [cytosol] + l-proline [extracellular space]
   Genes: Slc7a5

765. Transport of L-Kynurenine
   l-phenylalanine [cytosol] + l-kynurenine [extracellular space] → l-kynurenine [cytosol] + l-phenylalanine [extracellular space]
   Genes: Slc7a8

766. L-phenylalanine transport in via sodium symport
   sodium [extracellular space] + l-phenylalanine [extracellular space] → l-phenylalanine [cytosol] + sodium [cytosol]
   Genes: Slc38a2

767. L-phenylalanine transport via diffusion (extracellular to cytosol)
   l-phenylalanine [extracellular space] ⇌ l-phenylalanine [cytosol]
   Genes: Slc16a10 or Slc43a2 or Slc43a1

768. transport of L-Valine into the cell and efflux of L-Phenylalanine out of the cell by LAT2 on the basolateral surfaces of kidney and intestine and Amino Acid-Polyamine-Organocation (APC) TCDB:2.A.3.8.1
   l-phenylalanine [cytosol] + l-valine [extracellular space] ⇌ l-valine [cytosol] + l-phenylalanine [extracellular space]
   Genes: Slc7a8 and Slc3a2

769. Amino Acid-Polyamine-Organocation (Apc) Tcdb:2.A.3.8.1
   l-tyrosine [cytosol] + l-phenylalanine [extracellular space] ⇌ l-phenylalanine [cytosol] + l-tyrosine [extracellular space]
   Genes: Slc7a5

770. Amino Acid-Polyamine-Organocation (Apc) Tcdb:2.A.3.8.1
   l-valine [cytosol] + l-phenylalanine [extracellular space] ⇌ l-phenylalanine [cytosol] + l-valine [extracellular space]
   Genes: Slc7a5

771. Amino Acid-Polyamine-Organocation (Apc) Tcdb:2.A.3.8.1
   l-threonine [cytosol] + l-phenylalanine [extracellular space] ⇌ l-phenylalanine [cytosol] + l-threonine [extracellular space]
   Genes: Slc7a5

772. Y+LAT2 Utilized transport
   l-phenylalanine [cytosol] + sodium [extracellular space] + l-serine [extracellular space] → l-serine [cytosol] + sodium [cytosol] + l-phenylalanine [extracellular space]
   Genes: Slc7a6 and Slc3a2

773. Y+LAT2 Utilized transport
   l-serine [cytosol] + sodium [extracellular space] + l-phenylalanine [extracellular space] → l-phenylalanine [cytosol] + sodium [cytosol] + l-serine [extracellular space]
   Genes: Slc7a6 and Slc3a2

774. Y+LAT2 Utilized transport
   l-phenylalanine [cytosol] + sodium [extracellular space] + l-tryptophan [extracellular space] → l-tryptophan [cytosol] + sodium [cytosol] + l-phenylalanine [extracellular space]
   Genes: Slc7a6 and Slc3a2

775. Y+LAT2 Utilized transport
   l-tryptophan [cytosol] + sodium [extracellular space] + l-phenylalanine [extracellular space] → l-phenylalanine [cytosol] + sodium [cytosol] + l-tryptophan [extracellular space]
   Genes: Slc7a6 and Slc3a2

776. Y+LAT2 Utilized transport
   l-phenylalanine [cytosol] + sodium [extracellular space] + l-tyrosine [extracellular space] → l-tyrosine [cytosol] + sodium [cytosol] + l-phenylalanine [extracellular space]
   Genes: Slc7a6 and Slc3a2

777. Y+LAT2 Utilized transport
   l-tyrosine [cytosol] + sodium [extracellular space] + l-phenylalanine [extracellular space] → l-phenylalanine [cytosol] + sodium [cytosol] + l-tyrosine [extracellular space]
   Genes: Slc7a6 and Slc3a2

778. Y+LAT2 Utilized transport
   l-phenylalanine [cytosol] + sodium [extracellular space] + l-proline [extracellular space] → l-proline [cytosol] + sodium [cytosol] + l-phenylalanine [extracellular space]
   Genes: Slc7a6 and Slc3a2

779. Y+LAT2 Utilized transport
   l-proline [cytosol] + sodium [extracellular space] + l-phenylalanine [extracellular space] → l-phenylalanine [cytosol] + sodium [cytosol] + l-proline [extracellular space]
   Genes: Slc7a6 and Slc3a2

780. Y+LAT2 Utilized transport
   l-phenylalanine [cytosol] + sodium [extracellular space] + l-valine [extracellular space] → l-valine [cytosol] + sodium [cytosol] + l-phenylalanine [extracellular space]
   Genes: Slc7a6 and Slc3a2

781. Y+LAT2 Utilized transport
   l-valine [cytosol] + sodium [extracellular space] + l-phenylalanine [extracellular space] → l-phenylalanine [cytosol] + sodium [cytosol] + l-valine [extracellular space]
   Genes: Slc7a6 and Slc3a2

782. Y+LAT2 Utilized transport
   l-phenylalanine [cytosol] + sodium [extracellular space] + l-threonine [extracellular space] → l-threonine [cytosol] + sodium [cytosol] + l-phenylalanine [extracellular space]
   Genes: Slc7a6 and Slc3a2

783. Y+LAT2 Utilized transport
   l-threonine [cytosol] + sodium [extracellular space] + l-phenylalanine [extracellular space] → l-phenylalanine [cytosol] + sodium [cytosol] + l-threonine [extracellular space]
   Genes: Slc7a6 and Slc3a2

784. Amino Acid-Polyamine-Organocation (APC) TCDB:2.A.3.8.15
   l-phenylalanine [cytosol] + l-lysinium(1+) [extracellular space] → l-lysinium(1+) [cytosol] + l-phenylalanine [extracellular space]
   Genes: (Slc7a6 or Slc7a9) and Slc3a2

785. Y+LAT2 Utilized transport
   l-lysinium(1+) [cytosol] + sodium [extracellular space] + l-methionine [extracellular space] → l-methionine [cytosol] + sodium [cytosol] + l-lysinium(1+) [extracellular space]
   Genes: Slc7a6 and Slc3a2

786. Amino Acid-Polyamine-Organocation (APC) TCDB:2.A.3.8.15
   l-serine [cytosol] + l-lysinium(1+) [extracellular space] → l-lysinium(1+) [cytosol] + l-serine [extracellular space]
   Genes: (Slc7a6 or Slc7a9) and Slc3a2

787. Y+LAT2 Utilized transport
   l-lysinium(1+) [cytosol] + sodium [extracellular space] + l-tryptophan [extracellular space] → l-tryptophan [cytosol] + sodium [cytosol] + l-lysinium(1+) [extracellular space]
   Genes: Slc7a6 and Slc3a2

788. Amino Acid-Polyamine-Organocation (APC) TCDB:2.A.3.8.15
   l-methionine [cytosol] + l-lysinium(1+) [extracellular space] → l-lysinium(1+) [cytosol] + l-methionine [extracellular space]
   Genes: (Slc7a6 or Slc7a9) and Slc3a2

789. Y+LAT2 Utilized transport
   l-lysinium(1+) [cytosol] + sodium [extracellular space] + l-phenylalanine [extracellular space] → l-phenylalanine [cytosol] + sodium [cytosol] + l-lysinium(1+) [extracellular space]
   Genes: Slc7a6 and Slc3a2

790. Amino Acid-Polyamine-Organocation (APC) TCDB:2.A.3.8.15
   l-tryptophan [cytosol] + l-lysinium(1+) [extracellular space] → l-lysinium(1+) [cytosol] + l-tryptophan [extracellular space]
   Genes: (Slc7a6 or Slc7a9) and Slc3a2

791. Y+LAT2 Utilized transport
   l-lysinium(1+) [cytosol] + sodium [extracellular space] + l-tyrosine [extracellular space] → l-tyrosine [cytosol] + sodium [cytosol] + l-lysinium(1+) [extracellular space]
   Genes: Slc7a6 and Slc3a2

792. Amino Acid-Polyamine-Organocation (APC) TCDB:2.A.3.8.15
   l-tyrosine [cytosol] + l-lysinium(1+) [extracellular space] → l-lysinium(1+) [cytosol] + l-tyrosine [extracellular space]
   Genes: (Slc7a6 or Slc7a9) and Slc3a2

793. Y+LAT2 Utilized transport
   l-lysinium(1+) [cytosol] + sodium [extracellular space] + l-proline [extracellular space] → l-proline [cytosol] + sodium [cytosol] + l-lysinium(1+) [extracellular space]
   Genes: Slc7a6 and Slc3a2

794. Amino Acid-Polyamine-Organocation (APC) TCDB:2.A.3.8.15
   l-leucine [cytosol] + l-lysinium(1+) [extracellular space] → l-lysinium(1+) [cytosol] + l-leucine [extracellular space]
   Genes: (Slc7a6 or Slc7a9) and Slc3a2

795. Y+LAT2 Utilized transport
   l-lysinium(1+) [cytosol] + sodium [extracellular space] + l-valine [extracellular space] → l-valine [cytosol] + sodium [cytosol] + l-lysinium(1+) [extracellular space]
   Genes: Slc7a6 and Slc3a2

796. Amino Acid-Polyamine-Organocation (APC) TCDB:2.A.3.8.15
   l-proline [cytosol] + l-lysinium(1+) [extracellular space] → l-lysinium(1+) [cytosol] + l-proline [extracellular space]
   Genes: (Slc7a6 or Slc7a9) and Slc3a2

Subsystem: TRANSPORT, EXTRACELLULAR